iUMNK88_1353 (pascalaldo/bigg_models_data): Glycerophospholipid Metabolism (part 1 of 2)
Organism: an organism or community that the file does not name
246 reactions and 24 genes.

reaction | equation | compartment | EC | gene rule | PMID
ACPPAT120: acyl-(acyl carrier protein):phosphate acyltransferase (C12:0) | Dodecanoyl-ACP (n-C12:0ACP) + H+ + Phosphate -> acyl carrier protein + Dodecanoly-phosphate (n-C12:0) | cytosol | - | UMNK88_1364 and UMNK88_1360 | -
APG3PAT120: acyl-phosphate:glycerol-3-phosphate acyltransferase (C12:0) | Glycerol 3-phosphate + Dodecanoly-phosphate (n-C12:0) -> Phosphate + 1-dodecanoyl-sn-glycerol 3-phosphate + H+ | cytosol | - | UMNK88_3811 | -
AGPAT120: 1-tetradecanoyl-sn-glycerol 3-phosphate O-acyltransferase (n-C12:0) | 1-dodecanoyl-sn-glycerol 3-phosphate + Dodecanoyl-ACP (n-C12:0ACP) -> acyl carrier protein + 1,2-didodecanoyl-sn-glycerol 3-phosphate | cytosol | 2.3.1.51 | UMNK88_3773 | -
DASYN120: CDP-diacylglycerol synthetase (n-C12:0) | CTP + H+ + 1,2-didodecanoyl-sn-glycerol 3-phosphate -> Diphosphate + CDP-1,2-didodecanoylglycerol | cytosol | 2.7.7.41 | UMNK88_180 | -
CDAPPA120: CDP-Diacylglycerol pyrophostatase (n-C12:0) | CDP-1,2-didodecanoylglycerol + H2O -> CMP + 2 H+ + 1,2-didodecanoyl-sn-glycerol 3-phosphate | cytosol | 3.6.1.26 | UMNK88_4755 | -
PAPA120: Phosphatidate phosphatase (n-C12:0) | H2O + 1,2-didodecanoyl-sn-glycerol 3-phosphate -> 1,2-Diacyl-sn-glycerol (didodecanoyl, n-C12:0) + Phosphate | cytosol | - | UMNK88_1609 | -
DAGK120: diacylglycerol kinase (n-C12:0) | 1,2-Diacyl-sn-glycerol (didodecanoyl, n-C12:0) + ATP -> ADP + H+ + 1,2-didodecanoyl-sn-glycerol 3-phosphate | cytosol | - | UMNK88_4898 | -
PGSA120: Phosphatidylglycerol synthase (n-C12:0) | CDP-1,2-didodecanoylglycerol + Glycerol 3-phosphate -> CMP + H+ + Phosphatidylglycerophosphate (didodecanoyl, n-C12:0) | cytosol | 2.7.8.5 | UMNK88_2386 | -
PGPP120: phosphatidylglycerol phosphate phosphatase (n-C14:0) | Phosphatidylglycerophosphate (didodecanoyl, n-C12:0) + H2O -> Phosphatidylglycerol (didodecanoyl, n-C12:0) + Phosphate | cytosol | 3.1.3.27 | UMNK88_1609 or UMNK88_468 | -
LPLIPAL2ATE120: Lysophospholipase L2 (acyltransferase, 2-acyl-glycerophosphoethanolamine, n-C12:0) | 2-Acyl-sn-glycero-3-phosphoethanolamine (n-C12:0) + Phosphatidylglycerol (didodecanoyl, n-C12:0) -> sn-Glycero-3-phosphoethanolamine + acyl phosphatidylglycerol (n-C12:0) | cytosol | - | UMNK88_4638 | -
GPDDA2: Glycerophosphodiester phosphodiesterase (Glycerophosphoethanolamine) | sn-Glycero-3-phosphoethanolamine + H2O -> H+ + Ethanolamine + Glycerol 3-phosphate | cytosol | 3.1.4.2, 3.1.4.46 | UMNK88_4216 | -
APG3PAT140: acyl-phosphate:glycerol-3-phosphate acyltransferase (C14:0) | Glycerol 3-phosphate + Tetradecanoyl-phosphate (n-C14:0) -> 1-tetradecanoyl-sn-glycerol 3-phosphate + H+ + Phosphate | cytosol | - | UMNK88_3811 | -
AGPAT140: 1-tetradecanoyl-sn-glycerol 3-phosphate O-acyltransferase (n-C14:0) | 1-tetradecanoyl-sn-glycerol 3-phosphate + Myristoyl-ACP (n-C14:0ACP) -> acyl carrier protein + 1,2-ditetradecanoyl-sn-glycerol 3-phosphate | cytosol | 2.3.1.51 | UMNK88_3773 | -
DASYN140: CDP-diacylglycerol synthetase (n-C14:0) | CTP + 1,2-ditetradecanoyl-sn-glycerol 3-phosphate + H+ -> Diphosphate + CDP-1,2-ditetradecanoylglycerol | cytosol | 2.7.7.41 | UMNK88_180 | -
CDAPPA140: CDP-Diacylglycerol pyrophostatase (n-C14:0) | H2O + CDP-1,2-ditetradecanoylglycerol -> CMP + 1,2-ditetradecanoyl-sn-glycerol 3-phosphate + 2 H+ | cytosol | 3.6.1.26 | UMNK88_4755 | -
PAPA140: Phosphatidate phosphatase (n-C14:0) | 1,2-ditetradecanoyl-sn-glycerol 3-phosphate + H2O -> 1,2-Diacyl-sn-glycerol (ditetradecanoyl, n-C14:0) + Phosphate | cytosol | - | UMNK88_1609 | -
DAGK140: diacylglycerol kinase (n-C14:0) | 1,2-Diacyl-sn-glycerol (ditetradecanoyl, n-C14:0) + ATP -> 1,2-ditetradecanoyl-sn-glycerol 3-phosphate + ADP + H+ | cytosol | - | UMNK88_4898 | -
PGSA140: Phosphatidylglycerol synthase (n-C14:0) | Glycerol 3-phosphate + CDP-1,2-ditetradecanoylglycerol -> Phosphatidylglycerophosphate (ditetradecanoyl, n-C14:0) + H+ + CMP | cytosol | - | UMNK88_2386 | -
PGPP140: phosphatidylglycerol phosphate phosphatase (n-C14:0) | Phosphatidylglycerophosphate (ditetradecanoyl, n-C14:0) + H2O -> Phosphatidylglycerol (ditetradecanoyl, n-C14:0) + Phosphate | cytosol | - | UMNK88_1609 or UMNK88_468 | -
LPLIPAL2ATE140: Lysophospholipase L2 (acyltransferase, 2-acyl-glycerophosphoethanolamine, n-C14:0) | 2-Acyl-sn-glycero-3-phosphoethanolamine (n-C14:0) + Phosphatidylglycerol (ditetradecanoyl, n-C14:0) -> sn-Glycero-3-phosphoethanolamine + acyl phosphatidylglycerol (n-C14:0) | cytosol | - | UMNK88_4638 | -
LPLIPAL2ATG140: Lysophospholipase L2 (acyltransferase, 2-acyl-glycerophosphoglycerol, n-C14:0) | Phosphatidylglycerol (ditetradecanoyl, n-C14:0) + 2-Acyl-sn-glycero-3-phosphoglycerol (n-C14:0) -> Glycerophosphoglycerol + acyl phosphatidylglycerol (n-C14:0) | cytosol | - | UMNK88_4638 | -
GPDDA4: Glycerophosphodiester phosphodiesterase (Glycerophosphoglycerol) | Glycerophosphoglycerol + H2O -> H+ + Glycerol + Glycerol 3-phosphate | cytosol | 3.1.4.46 | UMNK88_4216 | -
APG3PAT141: acyl-phosphate:glycerol-3-phosphate acyltransferase (C14:1) | Tetradecanoyl-phosphate (n-C14:1) + Glycerol 3-phosphate -> H+ + 1-tetradec-7-enoyl-sn-glycerol 3-phosphate + Phosphate | cytosol | - | UMNK88_3811 | -
AGPAT141: 1-tetradec-7-enoyl-sn-glycerol 3-phosphate O-acyltransferase (n-C14:1) | 1-tetradec-7-enoyl-sn-glycerol 3-phosphate + cis-tetradec-7-enoyl-[acyl-carrier protein] (n-C14:1) -> 1,2-ditetradec-7-enoyl-sn-glycerol 3-phosphate + acyl carrier protein | cytosol | 2.3.1.51 | UMNK88_3773 | -
DASYN141: CDP-diacylglycerol synthetase (n-C14:1) | CTP + 1,2-ditetradec-7-enoyl-sn-glycerol 3-phosphate + H+ -> Diphosphate + CDP-1,2-ditetradec-7-enoylglycerol | cytosol | 2.7.7.41 | UMNK88_180 | -
CDAPPA141: CDP-Diacylglycerol pyrophostatase (n-C14:1) | CDP-1,2-ditetradec-7-enoylglycerol + H2O -> CMP + 1,2-ditetradec-7-enoyl-sn-glycerol 3-phosphate + 2 H+ | cytosol | 3.6.1.26 | UMNK88_4755 | -
PAPA141: Phosphatidate phosphatase (n-C14:1) | 1,2-ditetradec-7-enoyl-sn-glycerol 3-phosphate + H2O -> 1,2-Diacyl-sn-glycerol (ditetradec-7-enoyl, n-C14:1) + Phosphate | cytosol | - | UMNK88_1609 | -
DAGK141: diacylglycerol kinase (n-C14:1) | 1,2-Diacyl-sn-glycerol (ditetradec-7-enoyl, n-C14:1) + ATP -> ADP + 1,2-ditetradec-7-enoyl-sn-glycerol 3-phosphate + H+ | cytosol | - | UMNK88_4898 | -
PGSA141: Phosphatidylglycerol synthase (n-C14:1) | CDP-1,2-ditetradec-7-enoylglycerol + Glycerol 3-phosphate -> CMP + H+ + Phosphatidylglycerophosphate (ditetradec-7-enoyl, n-C14:1) | cytosol | - | UMNK88_2386 | -
PGPP141: phosphatidylglycerol phosphate phosphatase (n-C14:1) | Phosphatidylglycerophosphate (ditetradec-7-enoyl, n-C14:1) + H2O -> Phosphatidylglycerol (ditetradec-7-enoyl, n-C14:1) + Phosphate | cytosol | - | UMNK88_1609 or UMNK88_468 | -
LPLIPAL2ATE141: Lysophospholipase L2 (acyltransferase, 2-acyl-glycerophosphoethanolamine, n-C14:1) | 2-Acyl-sn-glycero-3-phosphoethanolamine (n-C14:1) + Phosphatidylglycerol (ditetradec-7-enoyl, n-C14:1) -> acyl phosphatidylglycerol (n-C14:1) + sn-Glycero-3-phosphoethanolamine | cytosol | - | UMNK88_4638 | -
LPLIPAL2ATG141: Lysophospholipase L2 (acyltransferase, 2-acyl-glycerophosphoglycerol, n-C14:1) | Phosphatidylglycerol (ditetradec-7-enoyl, n-C14:1) + 2-Acyl-sn-glycero-3-phosphoglycerol (n-C14:1) -> acyl phosphatidylglycerol (n-C14:1) + Glycerophosphoglycerol | cytosol | - | UMNK88_4638 | -
PSSA141: Phosphatidylserine syntase (n-C14:1) | L-Serine + CDP-1,2-ditetradec-7-enoylglycerol -> CMP + phosphatidylserine (ditetradec-7-enoyl, n-C14:1) + H+ | cytosol | - | UMNK88_3238 | -
PSD141: Phosphatidylserine decarboxylase (n-C14:1) | phosphatidylserine (ditetradec-7-enoyl, n-C14:1) + H+ -> phosphatidylethanolamine (ditetradec-7-enoyl, n-C14:1) + CO2 | cytosol | - | UMNK88_5098 | -
APG3PAT160: acyl-phosphate:glycerol-3-phosphate acyltransferase (C16:0) | Glycerol 3-phosphate + Hexadecanoyl-phosphate (n-C16:0) -> 1-hexadecanoyl-sn-glycerol 3-phosphate + H+ + Phosphate | cytosol | - | UMNK88_3811 | -
AGPAT160: 1-hexadecanoyl-sn-glycerol 3-phosphate O-acyltransferase (n-C16:0) | 1-hexadecanoyl-sn-glycerol 3-phosphate + Palmitoyl-ACP (n-C16:0ACP) -> acyl carrier protein + 1,2-dihexadecanoyl-sn-glycerol 3-phosphate | cytosol | 2.3.1.51 | UMNK88_3773 | -
DASYN160: CDP-diacylglycerol synthetase (n-C16:0) | CTP + 1,2-dihexadecanoyl-sn-glycerol 3-phosphate + H+ -> Diphosphate + CDP-1,2-dihexadecanoylglycerol | cytosol | 2.7.7.41 | UMNK88_180 | -
CDAPPA160: CDP-Diacylglycerol pyrophostatase (n-C16:0) | CDP-1,2-dihexadecanoylglycerol + H2O -> CMP + 1,2-dihexadecanoyl-sn-glycerol 3-phosphate + 2 H+ | cytosol | 3.6.1.26 | UMNK88_4755 | -
PAPA160: Phosphatidate phosphatase (n-C16:0) | 1,2-dihexadecanoyl-sn-glycerol 3-phosphate + H2O -> 1,2-Diacyl-sn-glycerol (dihexadecanoyl, n-C16:0) + Phosphate | cytosol | 3.1.3.4 | UMNK88_1609 | -
DAGK160: diacylglycerol kinase (n-C16:0) | 1,2-Diacyl-sn-glycerol (dihexadecanoyl, n-C16:0) + ATP -> 1,2-dihexadecanoyl-sn-glycerol 3-phosphate + ADP + H+ | cytosol | 2.7.1.107 | UMNK88_4898 | -
PGSA160: Phosphatidylglycerol synthase (n-C16:0) | Glycerol 3-phosphate + CDP-1,2-dihexadecanoylglycerol -> CMP + Phosphatidylglycerophosphate (dihexadecanoyl, n-C16:0) + H+ | cytosol | 2.7.8.5 | UMNK88_2386 | -
PGPP160: phosphatidylglycerol phosphate phosphatase (n-C16:0) | Phosphatidylglycerophosphate (dihexadecanoyl, n-C16:0) + H2O -> Phosphatidylglycerol (dihexadecanoyl, n-C16:0) + Phosphate | cytosol | 3.1.3.27 | UMNK88_468 or UMNK88_1609 | -
LPLIPAL2ATE160: Lysophospholipase L2 (acyltransferase, 2-acyl-glycerophosphoethanolamine, n-C16:0) | Phosphatidylglycerol (dihexadecanoyl, n-C16:0) + 2-Acyl-sn-glycero-3-phosphoethanolamine (n-C16:0) -> acyl phosphatidylglycerol (n-C16:0) + sn-Glycero-3-phosphoethanolamine | cytosol | - | UMNK88_4638 | -
LPLIPAL2ATG160: Lysophospholipase L2 (acyltransferase, 2-acyl-glycerophosphoglycerol, n-C16:0) | Phosphatidylglycerol (dihexadecanoyl, n-C16:0) + 2-Acyl-sn-glycero-3-phosphoglycerol (n-C16:0) -> Glycerophosphoglycerol + acyl phosphatidylglycerol (n-C16:0) | cytosol | - | UMNK88_4638 | -
PSSA160: Phosphatidylserine syntase (n-C16:0) | L-Serine + CDP-1,2-dihexadecanoylglycerol -> CMP + phosphatidylserine (dihexadecanoyl, n-C16:0) + H+ | cytosol | 2.7.8.8 | UMNK88_3238 | -
PSD160: Phosphatidylserine decarboxylase (n-C16:0) | phosphatidylserine (dihexadecanoyl, n-C16:0) + H+ -> phosphatidylethanolamine (dihexadecanoyl, n-C16:0) + CO2 | cytosol | 4.1.1.65 | UMNK88_5098 | -
APG3PAT161: acyl-phosphate:glycerol-3-phosphate acyltransferase (C16:1) | Hexadecanoyl-phosphate (n-C16:1) + Glycerol 3-phosphate -> H+ + 1-hexadec-9-enoyl-sn-glycerol 3-phosphate + Phosphate | cytosol | - | UMNK88_3811 | -
AGPAT161: 1-hexadec-7-enoyl-sn-glycerol 3-phosphate O-acyltransferase (n-C16:1) | 1-hexadec-9-enoyl-sn-glycerol 3-phosphate + cis-hexadec-9-enoyl-[acyl-carrier protein] (n-C16:1) -> acyl carrier protein + 1,2-dihexadec-9-enoyl-sn-glycerol 3-phosphate | cytosol | 2.3.1.51 | UMNK88_3773 | -
DASYN161: CDP-diacylglycerol synthetase (n-C16:1) | CTP + H+ + 1,2-dihexadec-9-enoyl-sn-glycerol 3-phosphate -> Diphosphate + CDP-1,2-dihexadec-9-enoylglycerol | cytosol | 2.7.7.41 | UMNK88_180 | -
CDAPPA161: CDP-Diacylglycerol pyrophostatase (n-C16:1) | CDP-1,2-dihexadec-9-enoylglycerol + H2O -> CMP + 1,2-dihexadec-9-enoyl-sn-glycerol 3-phosphate + 2 H+ | cytosol | 3.6.1.26 | UMNK88_4755 | -
PAPA161: Phosphatidate phosphatase (n-C16:1) | H2O + 1,2-dihexadec-9-enoyl-sn-glycerol 3-phosphate -> 1,2-Diacyl-sn-glycerol (dihexadec-9-enoyl, n-C16:1) + Phosphate | cytosol | - | UMNK88_1609 | -
DAGK161: diacylglycerol kinase (n-C16:1) | ATP + 1,2-Diacyl-sn-glycerol (dihexadec-9-enoyl, n-C16:1) -> H+ + ADP + 1,2-dihexadec-9-enoyl-sn-glycerol 3-phosphate | cytosol | - | UMNK88_4898 | -
PGSA161: Phosphatidylglycerol synthase (n-C16:1) | CDP-1,2-dihexadec-9-enoylglycerol + Glycerol 3-phosphate -> CMP + H+ + Phosphatidylglycerophosphate (dihexadec-9-enoyl, n-C16:1) | cytosol | 2.7.8.5 | UMNK88_2386 | -
PGPP161: phosphatidylglycerol phosphate phosphatase (n-C16:1) | H2O + Phosphatidylglycerophosphate (dihexadec-9-enoyl, n-C16:1) -> Phosphatidylglycerol (dihexadec-9-enoyl, n-C16:1) + Phosphate | cytosol | 3.1.3.27 | UMNK88_1609 or UMNK88_468 | -
CFAS160G: cyclopropane fatty acid synthase (Phosphatidylglycerol, n-C16:0) | 2 S-Adenosyl-L-methionine + Phosphatidylglycerol (dihexadec-9-enoyl, n-C16:1) -> 2 S-Adenosyl-L-homocysteine + cyclopropane phosphatidylglycerol (dihexadec-9,10-cyclo-anoyl, n-C16:0 cyclo) + 2 H+ | cytosol | 2.1.1.79 | UMNK88_2123 | -
LPLIPAL2ATE161: Lysophospholipase L2 (acyltransferase, 2-acyl-glycerophosphoethanolamine, n-C16:1) | 2-Acyl-sn-glycero-3-phosphoethanolamine (n-C16:1) + Phosphatidylglycerol (dihexadec-9-enoyl, n-C16:1) -> acyl phosphatidylglycerol (n-C16:1) + sn-Glycero-3-phosphoethanolamine | cytosol | - | UMNK88_4638 | -
LPLIPAL2ATG161: Lysophospholipase L2 (acyltransferase, 2-acyl-glycerophosphoglycerol, n-C16:1) | Phosphatidylglycerol (dihexadec-9-enoyl, n-C16:1) + 2-Acyl-sn-glycero-3-phosphoglycerol (n-C16:1) -> Glycerophosphoglycerol + acyl phosphatidylglycerol (n-C16:1) | cytosol | - | UMNK88_4638 | -
PSSA161: Phosphatidylserine syntase (n-C16:1) | CDP-1,2-dihexadec-9-enoylglycerol + L-Serine -> phosphatidylserine (dihexadec-9-enoyl, n-C16:1) + CMP + H+ | cytosol | 2.7.8.8 | UMNK88_3238 | -
PSD161: Phosphatidylserine decarboxylase (n-C16:1) | phosphatidylserine (dihexadec-9-enoyl, n-C16:1) + H+ -> phosphatidylethanolamine (dihexadec-9enoyl, n-C16:1) + CO2 | cytosol | 4.1.1.65 | UMNK88_5098 | -
CFAS160E: cyclopropane fatty acid synthase (Phosphatidylethanolamine, n-C16:0) | 2 S-Adenosyl-L-methionine + phosphatidylethanolamine (dihexadec-9enoyl, n-C16:1) -> 2 S-Adenosyl-L-homocysteine + cyclopropane phosphatidylethanolamine (dihexadec-9,10-cyclo-anoyl, n-C16:0 cyclo) + 2 H+ | cytosol | 2.1.1.79 | UMNK88_2123 | -
APG3PAT180: acyl-phosphate:glycerol-3-phosphate acyltransferase (C18:0) | Octadecanoyl-phosphate (n-C18:0) + Glycerol 3-phosphate -> 1-octadecanoyl-sn-glycerol 3-phosphate + H+ + Phosphate | cytosol | - | UMNK88_3811 | -
AGPAT180: 1-octadecanoyl-sn-glycerol 3-phosphate O-acyltransferase (n-C18:0) | 1-octadecanoyl-sn-glycerol 3-phosphate + Octadecanoyl-ACP (n-C18:0ACP) -> 1,2-dioctadecanoyl-sn-glycerol 3-phosphate + acyl carrier protein | cytosol | 2.3.1.51 | UMNK88_3773 | -
DASYN180: CDP-diacylglycerol synthetase (n-C18:0) | CTP + 1,2-dioctadecanoyl-sn-glycerol 3-phosphate + H+ -> Diphosphate + CDP-1,2-dioctadecanoylglycerol | cytosol | 2.7.7.41 | UMNK88_180 | -
CDAPPA180: CDP-Diacylglycerol pyrophostatase (n-C18:0) | CDP-1,2-dioctadecanoylglycerol + H2O -> CMP + 1,2-dioctadecanoyl-sn-glycerol 3-phosphate + 2 H+ | cytosol | 3.6.1.26 | UMNK88_4755 | -
PAPA180: Phosphatidate phosphatase (n-C18:0) | 1,2-dioctadecanoyl-sn-glycerol 3-phosphate + H2O -> 1,2-Diacyl-sn-glycerol (dioctadecanoyl, n-C18:0) + Phosphate | cytosol | - | UMNK88_1609 | -
DAGK180: diacylglycerol kinase (n-C18:0) | 1,2-Diacyl-sn-glycerol (dioctadecanoyl, n-C18:0) + ATP -> 1,2-dioctadecanoyl-sn-glycerol 3-phosphate + ADP + H+ | cytosol | - | UMNK88_4898 | -
PGSA180: Phosphatidylglycerol synthase (n-C18:0) | Glycerol 3-phosphate + CDP-1,2-dioctadecanoylglycerol -> CMP + Phosphatidylglycerophosphate (dioctadecanoyl, n-C18:0) + H+ | cytosol | 2.7.8.5 | UMNK88_2386 | -
PGPP180: phosphatidylglycerol phosphate phosphatase (n-C18:0) | Phosphatidylglycerophosphate (dioctadecanoyl, n-C18:0) + H2O -> Phosphatidylglycerol (dioctadecanoyl, n-C18:0) + Phosphate | cytosol | 3.1.3.27 | UMNK88_468 or UMNK88_1609 | -
LPLIPAL2ATE180: Lysophospholipase L2 (acyltransferase, 2-acyl-glycerophosphoethanolamine, n-C18:0) | Phosphatidylglycerol (dioctadecanoyl, n-C18:0) + 2-Acyl-sn-glycero-3-phosphoethanolamine (n-C18:0) -> acyl phosphatidylglycerol (n-C18:0) + sn-Glycero-3-phosphoethanolamine | cytosol | - | UMNK88_4638 | -
LPLIPAL2ATG180: Lysophospholipase L2 (acyltransferase, 2-acyl-glycerophosphoglycerol, n-C18:0) | 2-Acyl-sn-glycero-3-phosphoglycerol (n-C18:0) + Phosphatidylglycerol (dioctadecanoyl, n-C18:0) -> acyl phosphatidylglycerol (n-C18:0) + Glycerophosphoglycerol | cytosol | - | UMNK88_4638 | -
PSSA180: Phosphatidylserine syntase (n-C18:0) | CDP-1,2-dioctadecanoylglycerol + L-Serine -> phosphatidylserine (dioctadecanoyl, n-C18:0) + H+ + CMP | cytosol | 2.7.8.8 | UMNK88_3238 | -
PSD180: Phosphatidylserine decarboxylase (n-C18:0) | phosphatidylserine (dioctadecanoyl, n-C18:0) + H+ -> CO2 + phosphatidylethanolamine (dioctadecanoyl, n-C18:0) | cytosol | 4.1.1.65 | UMNK88_5098 | -
APG3PAT181: acyl-phosphate:glycerol-3-phosphate acyltransferase (C18:1) | Glycerol 3-phosphate + Octadecanoyl-phosphate (n-C18:1) -> H+ + Phosphate + 1-octadec-11-enoyl-sn-glycerol 3-phosphate | cytosol | - | UMNK88_3811 | -
AGPAT181: 1-octadec-7-enoyl-sn-glycerol 3-phosphate O-acyltransferase (n-C18:1) | cis-octadec-11-enoyl-[acyl-carrier protein] (n-C18:1) + 1-octadec-11-enoyl-sn-glycerol 3-phosphate -> 1,2-dioctadec-11-enoyl-sn-glycerol 3-phosphate + acyl carrier protein | cytosol | 2.3.1.51 | UMNK88_3773 | -
DASYN181: CDP-diacylglycerol synthetase (n-C18:1) | CTP + 1,2-dioctadec-11-enoyl-sn-glycerol 3-phosphate + H+ -> CDP-1,2-dioctadec-11-enoylglycerol + Diphosphate | cytosol | 2.7.7.41 | UMNK88_180 | -
CDAPPA181: CDP-Diacylglycerol pyrophostatase (n-C18:1) | CDP-1,2-dioctadec-11-enoylglycerol + H2O -> CMP + 1,2-dioctadec-11-enoyl-sn-glycerol 3-phosphate + 2 H+ | cytosol | 3.6.1.26 | UMNK88_4755 | -
PAPA181: Phosphatidate phosphatase (n-C18:1) | 1,2-dioctadec-11-enoyl-sn-glycerol 3-phosphate + H2O -> 1,2-Diacyl-sn-glycerol (dioctadec-11-enoyl, n-C18:1) + Phosphate | cytosol | - | UMNK88_1609 | -
DAGK181: diacylglycerol kinase (n-C18:1) | 1,2-Diacyl-sn-glycerol (dioctadec-11-enoyl, n-C18:1) + ATP -> 1,2-dioctadec-11-enoyl-sn-glycerol 3-phosphate + ADP + H+ | cytosol | - | UMNK88_4898 | -
PGSA181: Phosphatidylglycerol synthase (n-C18:1) | CDP-1,2-dioctadec-11-enoylglycerol + Glycerol 3-phosphate -> CMP + H+ + Phosphatidylglycerophosphate (dioctadec-11-enoyl, n-C18:1) | cytosol | 2.7.8.5 | UMNK88_2386 | -
PGPP181: phosphatidylglycerol phosphate phosphatase (n-C18:1) | H2O + Phosphatidylglycerophosphate (dioctadec-11-enoyl, n-C18:1) -> Phosphatidylglycerol (dioctadec-11-enoyl, n-C18:1) + Phosphate | cytosol | 3.1.3.27 | UMNK88_1609 or UMNK88_468 | -
CFAS180G: cyclopropane fatty acid synthase (Phosphatidylglycerol, n-C18:0) | 2 S-Adenosyl-L-methionine + Phosphatidylglycerol (dioctadec-11-enoyl, n-C18:1) -> 2 S-Adenosyl-L-homocysteine + 2 H+ + cyclopropane phosphatidylglycerol (dioctadec-11,12-cyclo-anoyl, n-C18:0 cyclo) | cytosol | 2.1.1.79 | UMNK88_2123 | -
LPLIPAL2ATE181: Lysophospholipase L2 (acyltransferase, 2-acyl-glycerophosphoethanolamine, n-C18:1) | 2-Acyl-sn-glycero-3-phosphoethanolamine (n-C18:1) + Phosphatidylglycerol (dioctadec-11-enoyl, n-C18:1) -> sn-Glycero-3-phosphoethanolamine + acyl phosphatidylglycerol (n-C18:1) | cytosol | - | UMNK88_4638 | -
LPLIPAL2ATG181: Lysophospholipase L2 (acyltransferase, 2-acyl-glycerophosphoglycerol, n-C18:1) | 2-Acyl-sn-glycero-3-phosphoglycerol (n-C18:1) + Phosphatidylglycerol (dioctadec-11-enoyl, n-C18:1) -> Glycerophosphoglycerol + acyl phosphatidylglycerol (n-C18:1) | cytosol | - | UMNK88_4638 | -
PSSA181: Phosphatidylserine syntase (n-C18:1) | CDP-1,2-dioctadec-11-enoylglycerol + L-Serine -> CMP + phosphatidylserine (dioctadec-11-enoyl, n-C18:1) + H+ | cytosol | 2.7.8.8 | UMNK88_3238 | -
PSD181: Phosphatidylserine decarboxylase (n-C18:1) | phosphatidylserine (dioctadec-11-enoyl, n-C18:1) + H+ -> phosphatidylethanolamine (dioctadec-11-enoyl, n-C18:1) + CO2 | cytosol | 4.1.1.65 | UMNK88_5098 | -
CFAS180E: cyclopropane fatty acid synthase (Phosphatidylethanolamine, n-C18:0) | phosphatidylethanolamine (dioctadec-11-enoyl, n-C18:1) + 2 S-Adenosyl-L-methionine -> 2 S-Adenosyl-L-homocysteine + cyclopropane phosphatidylethanolamine (dioctadec-11,12-cyclo-anoyl, n-C18:0 cyclo) + 2 H+ | cytosol | 2.1.1.79 | UMNK88_2123 | -
G3PAT120: glycerol-3-phosphate acyltransferase (C12:0) | Dodecanoyl-ACP (n-C12:0ACP) + Glycerol 3-phosphate -> acyl carrier protein + 1-dodecanoyl-sn-glycerol 3-phosphate | cytosol | 2.3.1.15 | UMNK88_1364 and UMNK88_4897 | -
G3PAT140: glycerol-3-phosphate acyltransferase (C14:0) | Myristoyl-ACP (n-C14:0ACP) + Glycerol 3-phosphate -> acyl carrier protein + 1-tetradecanoyl-sn-glycerol 3-phosphate | cytosol | 2.3.1.15 | UMNK88_1364 and UMNK88_4897 | -
G3PAT141: glycerol-3-phosphate acyltransferase (C14:1) | cis-tetradec-7-enoyl-[acyl-carrier protein] (n-C14:1) + Glycerol 3-phosphate -> acyl carrier protein + 1-tetradec-7-enoyl-sn-glycerol 3-phosphate | cytosol | 2.3.1.15 | UMNK88_1364 and UMNK88_4897 | -
G3PAT160: glycerol-3-phosphate acyltransferase (C16:0) | Palmitoyl-ACP (n-C16:0ACP) + Glycerol 3-phosphate -> 1-hexadecanoyl-sn-glycerol 3-phosphate + acyl carrier protein | cytosol | 2.3.1.15 | UMNK88_1364 and UMNK88_4897 | -
G3PAT161: glycerol-3-phosphate acyltransferase (C16:1) | Glycerol 3-phosphate + cis-hexadec-9-enoyl-[acyl-carrier protein] (n-C16:1) -> acyl carrier protein + 1-hexadec-9-enoyl-sn-glycerol 3-phosphate | cytosol | 2.3.1.15 | UMNK88_1364 and UMNK88_4897 | -
G3PAT180: glycerol-3-phosphate acyltransferase (C18:0) | Octadecanoyl-ACP (n-C18:0ACP) + Glycerol 3-phosphate -> 1-octadecanoyl-sn-glycerol 3-phosphate + acyl carrier protein | cytosol | 2.3.1.15 | UMNK88_1364 and UMNK88_4897 | -
G3PAT181: glycerol-3-phosphate acyltransferase (C18:1) | Glycerol 3-phosphate + cis-octadec-11-enoyl-[acyl-carrier protein] (n-C18:1) -> acyl carrier protein + 1-octadec-11-enoyl-sn-glycerol 3-phosphate | cytosol | 2.3.1.15 | UMNK88_1364 and UMNK88_4897 | -
PSSA140: Phosphatidylserine syntase (n-C14:0) | L-Serine + CDP-1,2-ditetradecanoylglycerol -> phosphatidylserine (ditetradecanoyl, n-C14:0) + H+ + CMP | cytosol | - | UMNK88_3238 | -
PSD140: Phosphatidylserine decarboxylase (n-C14:0) | phosphatidylserine (ditetradecanoyl, n-C14:0) + H+ -> phosphatidylethanolamine (ditetradecanoyl, n-C14:0) + CO2 | cytosol | - | UMNK88_5098 | -
LPLIPAL2ATG120: Lysophospholipase L2 (acyltransferase, 2-acyl-glycerophosphoglycerol, n-C12:0) | 2-Acyl-sn-glycero-3-phosphoglycerol (n-C12:0) + Phosphatidylglycerol (didodecanoyl, n-C12:0) -> Glycerophosphoglycerol + acyl phosphatidylglycerol (n-C12:0) | cytosol | - | UMNK88_4638 | -
PSSA120: Phosphatidylserine syntase (n-C12:0) | L-Serine + CDP-1,2-didodecanoylglycerol -> CMP + phosphatidylserine (didodecanoyl, n-C12:0) + H+ | cytosol | 2.7.8.8 | UMNK88_3238 | -
PSD120: Phosphatidylserine decarboxylase (n-C12:0) | phosphatidylserine (didodecanoyl, n-C12:0) + H+ -> phosphatidylethanolamine (didodecanoyl, n-C12:0) + CO2 | cytosol | 4.1.1.65 | UMNK88_5098 | -
APH120: acylphosphatase (C12:0) | Dodecanoly-phosphate (n-C12:0) + H2O -> Dodecanoate (n-C12:0) + 2 H+ + Phosphate | cytosol | - | UMNK88_1124 | -
2AGPEAT120: 2-acyl-glycerophospho-ethanolamine acyltransferase (n-C12:0) | Dodecanoate (n-C12:0) + ATP + 2-Acyl-sn-glycero-3-phosphoethanolamine (n-C12:0) -> AMP + Diphosphate + phosphatidylethanolamine (didodecanoyl, n-C12:0) | cytosol | - | UMNK88_3521 | -
2AGPGAT120: 2-acyl-glycerophospho-glycerol acyltransferase (n-C12:0) | Dodecanoate (n-C12:0) + 2-Acyl-sn-glycero-3-phosphoglycerol (n-C12:0) + ATP -> AMP + Diphosphate + Phosphatidylglycerol (didodecanoyl, n-C12:0) | cytosol | - | UMNK88_3521 | -
ACPPAT140: acyl-(acyl carrier protein):phosphate acyltransferase (C14:0) | Myristoyl-ACP (n-C14:0ACP) + H+ + Phosphate -> acyl carrier protein + Tetradecanoyl-phosphate (n-C14:0) | cytosol | - | UMNK88_1364 and UMNK88_1360 | -
APH140: acylphosphatase (C14:0) | Tetradecanoyl-phosphate (n-C14:0) + H2O -> tetradecanoate (n-C14:0) + 2 H+ + Phosphate | cytosol | - | UMNK88_1124 | -
2AGPEAT140: 2-acyl-glycerophospho-ethanolamine acyltransferase (n-C14:0) | 2-Acyl-sn-glycero-3-phosphoethanolamine (n-C14:0) + tetradecanoate (n-C14:0) + ATP -> phosphatidylethanolamine (ditetradecanoyl, n-C14:0) + AMP + Diphosphate | cytosol | - | UMNK88_3521 | -
2AGPGAT140: 2-acyl-glycerophospho-glycerol acyltransferase (n-C14:0) | tetradecanoate (n-C14:0) + 2-Acyl-sn-glycero-3-phosphoglycerol (n-C14:0) + ATP -> AMP + Phosphatidylglycerol (ditetradecanoyl, n-C14:0) + Diphosphate | cytosol | - | UMNK88_3521 | -
ACPPAT141: acyl-(acyl carrier protein):phosphate acyltransferase (C14:1) | cis-tetradec-7-enoyl-[acyl-carrier protein] (n-C14:1) + H+ + Phosphate -> Tetradecanoyl-phosphate (n-C14:1) + acyl carrier protein | cytosol | - | UMNK88_1364 and UMNK88_1360 | -
APH141: acylphosphatase (C14:1) | Tetradecanoyl-phosphate (n-C14:1) + H2O -> tetradecenoate (n-C14:1) + 2 H+ + Phosphate | cytosol | - | UMNK88_1124 | -
2AGPEAT141: 2-acyl-glycerophospho-ethanolamine acyltransferase (n-C14:1) | 2-Acyl-sn-glycero-3-phosphoethanolamine (n-C14:1) + ATP + tetradecenoate (n-C14:1) -> AMP + Diphosphate + phosphatidylethanolamine (ditetradec-7-enoyl, n-C14:1) | cytosol | - | UMNK88_3521 | -
2AGPGAT141: 2-acyl-glycerophospho-glycerol acyltransferase (n-C14:1) | tetradecenoate (n-C14:1) + ATP + 2-Acyl-sn-glycero-3-phosphoglycerol (n-C14:1) -> AMP + Phosphatidylglycerol (ditetradec-7-enoyl, n-C14:1) + Diphosphate | cytosol | - | UMNK88_3521 | -
ACPPAT160: acyl-(acyl carrier protein):phosphate acyltransferase (C16:0) | Palmitoyl-ACP (n-C16:0ACP) + Phosphate + H+ -> acyl carrier protein + Hexadecanoyl-phosphate (n-C16:0) | cytosol | - | UMNK88_1364 and UMNK88_1360 | -
APH160: acylphosphatase (C16:0) | Hexadecanoyl-phosphate (n-C16:0) + H2O -> Hexadecanoate (n-C16:0) + 2 H+ + Phosphate | cytosol | - | UMNK88_1124 | -
2AGPEAT160: 2-acyl-glycerophospho-ethanolamine acyltransferase (n-C16:0) | Hexadecanoate (n-C16:0) + ATP + 2-Acyl-sn-glycero-3-phosphoethanolamine (n-C16:0) -> Diphosphate + AMP + phosphatidylethanolamine (dihexadecanoyl, n-C16:0) | cytosol | 2.3.1.40 | UMNK88_3521 | -
2AGPGAT160: 2-acyl-glycerophospho-glycerol acyltransferase (n-C16:0) | ATP + Hexadecanoate (n-C16:0) + 2-Acyl-sn-glycero-3-phosphoglycerol (n-C16:0) -> AMP + Diphosphate + Phosphatidylglycerol (dihexadecanoyl, n-C16:0) | cytosol | - | UMNK88_3521 | -
ACPPAT161: acyl-(acyl carrier protein):phosphate acyltransferase (C16:1) | H+ + cis-hexadec-9-enoyl-[acyl-carrier protein] (n-C16:1) + Phosphate -> acyl carrier protein + Hexadecanoyl-phosphate (n-C16:1) | cytosol | - | UMNK88_1364 and UMNK88_1360 | -
APH161: acylphosphatase (C16:1) | Hexadecanoyl-phosphate (n-C16:1) + H2O -> Hexadecenoate (n-C16:1) + 2 H+ + Phosphate | cytosol | - | UMNK88_1124 | -
2AGPEAT161: 2-acyl-glycerophospho-ethanolamine acyltransferase (n-C16:1) | 2-Acyl-sn-glycero-3-phosphoethanolamine (n-C16:1) + Hexadecenoate (n-C16:1) + ATP -> AMP + Diphosphate + phosphatidylethanolamine (dihexadec-9enoyl, n-C16:1) | cytosol | - | UMNK88_3521 | -
2AGPGAT161: 2-acyl-glycerophospho-glycerol acyltransferase (n-C16:1) | 2-Acyl-sn-glycero-3-phosphoglycerol (n-C16:1) + Hexadecenoate (n-C16:1) + ATP -> AMP + Diphosphate + Phosphatidylglycerol (dihexadec-9-enoyl, n-C16:1) | cytosol | - | UMNK88_3521 | -
ACPPAT180: acyl-(acyl carrier protein):phosphate acyltransferase (C18:0) | Octadecanoyl-ACP (n-C18:0ACP) + H+ + Phosphate -> acyl carrier protein + Octadecanoyl-phosphate (n-C18:0) | cytosol | - | UMNK88_1364 and UMNK88_1360 | -
APH180: acylphosphatase (C18:0) | Octadecanoyl-phosphate (n-C18:0) + H2O -> octadecanoate (n-C18:0) + 2 H+ + Phosphate | cytosol | - | UMNK88_1124 | -
2AGPEAT180: 2-acyl-glycerophospho-ethanolamine acyltransferase (n-C18:0) | ATP + octadecanoate (n-C18:0) + 2-Acyl-sn-glycero-3-phosphoethanolamine (n-C18:0) -> AMP + Diphosphate + phosphatidylethanolamine (dioctadecanoyl, n-C18:0) | cytosol | 2.3.1.40 | UMNK88_3521 | -
2AGPGAT180: 2-acyl-glycerophospho-glycerol acyltransferase (n-C18:0) | ATP + 2-Acyl-sn-glycero-3-phosphoglycerol (n-C18:0) + octadecanoate (n-C18:0) -> AMP + Diphosphate + Phosphatidylglycerol (dioctadecanoyl, n-C18:0) | cytosol | - | UMNK88_3521 | -
ACPPAT181: acyl-(acyl carrier protein):phosphate acyltransferase (C18:1) | H+ + cis-octadec-11-enoyl-[acyl-carrier protein] (n-C18:1) + Phosphate -> acyl carrier protein + Octadecanoyl-phosphate (n-C18:1) | cytosol | - | UMNK88_1364 and UMNK88_1360 | -
APH181: acylphosphatase (C18:1) | Octadecanoyl-phosphate (n-C18:1) + H2O -> octadecenoate (n-C18:1) + 2 H+ + Phosphate | cytosol | - | UMNK88_1124 | -
2AGPEAT181: 2-acyl-glycerophospho-ethanolamine acyltransferase (n-C18:1) | ATP + 2-Acyl-sn-glycero-3-phosphoethanolamine (n-C18:1) + octadecenoate (n-C18:1) -> AMP + phosphatidylethanolamine (dioctadec-11-enoyl, n-C18:1) + Diphosphate | cytosol | - | UMNK88_3521 | -